Pyruvate metabolism in an organism or community that the file does not name
Subsystem of iOcol (maureencarey/paradigm), a genome-scale metabolic model of an organism or community that the file does not name. It holds 5 reactions.
The model file names no subsystems; reactions are grouped by the subsystem or pathway that their identifiers have in BiGG, VMH, KEGG or MetaCyc, so a group may be only a fragment of its pathway.

- ATP [cytoplasm] + H2O [cytoplasm] + Sodium [cytoplasm] → ADP [cytoplasm] + H+ [cytoplasm] + Sodium [extracellular] + Phosphate [cytoplasm]. Sodium transport out via ABC system (EC 3.6.3.7, 3.6.3.15), no gene assigned.
- Acetate + ATP + CoA → Acetyl-CoA + AMP + Diphosphate in the cytoplasm. Acetyl-CoA synthetase (EC 6.2.1.1), no gene assigned.
- 2-(alpha-Hydroxyethyl)thiamine diphosphate + Lipoamide → S-Acetyldihydrolipoamide + Thiamine diphosphate in the cytoplasm. Pyruvate dehydrogenase (lipoamide), mitochondrial irreversible (EC 1.2.4.1), no gene assigned.
- Acetaldehyde + H+ + NADPH → Ethanol + NADP+ in the cytoplasm. Alcohol dehydrogenase (ethanol, NADP), chloroplast (EC 1.1.1.184, 1.1.1.1, 1.1.1.2, 1.1.1.21, 1.1.1.71), no gene assigned.
- Acetaldehyde + CoA + NAD+ → Acetyl-CoA + H+ + NADH in the cytoplasm. Acetaldehyde dehydrogenase (acetylating) (EC 1.2.1.10), no gene assigned.